One subsystem of AGORA2 Escherichia coli DEC9B, a genome-scale metabolic model of Escherichia coli DEC9B, version 2.01: 5 reactions and 8 genes.

1. Propanoate:CoA ligase (AMP-forming) irreversible
   ATP + H+ + Propionate => Propinol adenylate + Diphosphate  (cytosol)
   Genes: WP_000078239.1 or BD08_RS02020

2. Propinol Adenylate:Coa Ligase (AMP-Forming) Ec:6.2.1.17 Ec:6.2.1.1
   Propinol adenylate + CoA <=> AMP + H+ + Propanoyl-CoA  (cytosol)
   Genes: BD08_RS02020 or WP_000078239.1
   MetaNetX MNXR5630

3. ATP:(R)-Glycerate 3-Phosphotransferase Ec:2.7.1.31
   ATP + D-glycerate => 3-Phospho-D-glycerate + ADP + H+  (cytosol)
   Genes: (BD08_RS21305 or WP_001315307.1) or (WP_000789751.1 or BD08_RS11105 or BD08_RS15865)
   MetaNetX MNXR2756

4. Isocitrate:NADP+ Oxidoreductase (Decarboxylating) Ec:1.1.1.42
   Isocitrate + NADP+ <=> oxalatosuccinate(3-) + H+ + NADPH  (cytosol)
   Genes: BD08_RS18270
   KEGG R01899; MetaNetX MNXR105340

5. Oxalosuccinate:NADP+ Oxidoreductase (Decarboxylating) Ec:1.1.1.42
   oxalatosuccinate(3-) + H+ => 2-Oxoglutarate + CO2  (cytosol)
   Genes: BD08_RS18270
   KEGG R00268; MetaNetX MNXR105305

Genes: BD08_RS18270, BD08_RS02020, WP_000078239.1, BD08_RS21305, WP_001315307.1, WP_000789751.1, BD08_RS11105, BD08_RS15865

Subsystem: Unassigned